One subsystem of R_reduced_model_CF_ZeLa_P4_Bio145 (LewisLabUCSD/iCHO3K), a genome-scale metabolic model of an organism or community that the file does not name: 79 reactions and 3 genes.

- 1-alpha,25-dihydroxyvitamin d3 [cytosol] -> 1-alpha,25-dihydroxyvitamin d3 [nucleus]. tanslocation of 1-alpha,25-Dihydroxyvitamin D3 to nucleus, encoded by Vdr.
- 3',5'-cyclic gmp [cytosol] <-> 3',5'-cyclic gmp [nucleus]. 35cGMP nuclear transport, no gene assigned.
- 4-aminobutanoate [cytosol] -> 4-aminobutanoate [nucleus]. transport of GABA, no gene assigned.
- acetyl-coa [cytosol] <-> acetyl-coa [nucleus]. acetyl-CoA transport, nuclear, no gene assigned.
- acetylcholine [nucleus] <-> acetylcholine [cytosol]. Acetylcholin transport, nuclear trhough pores, no gene assigned.
- n-acetylneuraminate [cytosol] -> n-acetylneuraminate [nucleus]. N-acetylneuraminate nuclear import, no gene assigned.
- atp c10h12n5o13p3 [cytosol] <-> atp c10h12n5o13p3 [nucleus]. ATP diffusion in nucleus, no gene assigned.
- biocyt c [cytosol] <-> biocyt c [nucleus]. biocytin transport, nuclear, no gene assigned.
- biotin [cytosol] <-> biotin [nucleus]. Biotin transport, nuclear, no gene assigned.
- choline c5h14no [cytosol] <-> choline c5h14no [nucleus]. Choline transport, nuclear through pores, no gene assigned.
- cmp-n-acetylneuraminate [nucleus] -> cmp-n-acetylneuraminate [cytosol]. CMP-Sia nuclear export, no gene assigned.
- CoA [cytosol] <-> CoA [nucleus]. coenzyme A transport, nuclear, no gene assigned.
- ctp c9h12n3o14p3 [cytosol] <-> ctp c9h12n3o14p3 [nucleus]. CTP diffusion in nucleus, no gene assigned.
- cytidine [cytosol] <-> cytidine [nucleus]. cytidine transport in nucleus, no gene assigned.
- datp c10h12n5o12p3 [cytosol] <-> datp c10h12n5o12p3 [nucleus]. dATP diffusion in nucleus, no gene assigned.
- dctp c9h12n3o13p3 [cytosol] <-> dctp c9h12n3o13p3 [nucleus]. dCTP diffusion in nucleus, no gene assigned.
- dgtp c10h12n5o13p3 [cytosol] <-> dgtp c10h12n5o13p3 [nucleus]. dGTP diffusion in nucleus, no gene assigned.
- didp; 2'-deoxyinosine-5'-diphosphate(3-) [cytosol] <-> didp; 2'-deoxyinosine-5'-diphosphate(3-) [nucleus]. dIDP nuclear transport, no gene assigned.
- ditp(4-) [cytosol] <-> ditp(4-) [nucleus]. dITP nuclear transport, no gene assigned.
- deamino-nad+ [cytosol] <-> deamino-nad+ [nucleus]. dNAD transport, nuclear trhough pore, no gene assigned.
- dtdp c10h13n2o11p2 [cytosol] <-> dtdp c10h13n2o11p2 [nucleus]. dTDP nuclear transport, no gene assigned.
- dttp c10h13n2o14p3 [cytosol] <-> dttp c10h13n2o14p3 [nucleus]. dTTP diffusion in nucleus, no gene assigned.
- dudp c9h11n2o11p2 [cytosol] <-> dudp c9h11n2o11p2 [nucleus]. dUDP nuclear transport, no gene assigned.
- dump c9h11n2o8p [cytosol] <-> dump c9h11n2o8p [nucleus]. dUMP nuclear transport, no gene assigned.
- deoxyuridine [cytosol] <-> deoxyuridine [nucleus]. deoxyuridine transport in nucleus, no gene assigned.
- formate [cytosol] <-> formate [nucleus]. Formate transport, nuclear, no gene assigned.
- gmp c10h12n5o8p [cytosol] <-> gmp c10h12n5o8p [nucleus]. GMP nuclear transport, no gene assigned.
- gtp c10h12n5o14p3 [cytosol] <-> gtp c10h12n5o14p3 [nucleus]. GTP diffusion in nucleus, no gene assigned.
- hydrogen peroxide [cytosol] <-> hydrogen peroxide [nucleus]. hydrogen peroxide nuclear transport, no gene assigned.
- h2o [nucleus] <-> h2o [cytosol]. H2O transport, nuclear, no gene assigned.
- H+ + o2 + NADPH + 5,8,11,14,17-eicosapentenoic acid -> h2o + NADP+ + 18r-hepe in the cytosol. Prostaglandin-Endoperoxide Synthase, encoded by Ptgs2 or Ptgs1.
- deoxycytidine [cytosol] <-> deoxycytidine [nucleus]. HMR 8476, no gene assigned.
- idp c10h11n4o11p2 [cytosol] <-> idp c10h11n4o11p2 [nucleus]. IDP nuclear transport, no gene assigned.
- itp c10h11n4o14p3 [cytosol] <-> itp c10h11n4o14p3 [nucleus]. ITP nuclear transport, no gene assigned.
- l-lysinium(1+) [cytosol] <-> l-lysinium(1+) [nucleus]. L-lysine transport, nuclear, no gene assigned.
- myo-inositol 1,3,4,5,6-pentakisphosphate(10-) [cytosol] <-> myo-inositol 1,3,4,5,6-pentakisphosphate(10-) [nucleus]. inositol 1,3,4,5,6-pentakisphosphate nuclear transport (diffusion), no gene assigned.
- 1d-myo-inositol 1,4-bisphosphate [cytosol] <-> 1d-myo-inositol 1,4-bisphosphate [nucleus]. inositol 1,4-bisphosphate nuclear transport (diffusion), no gene assigned.
- 1d-myo-inositol 1-phosphate(2-) [cytosol] <-> 1d-myo-inositol 1-phosphate(2-) [nucleus]. inositol 1-phosphate nuclear transport (diffusion), no gene assigned.
- Phytic acid [cytosol] <-> Phytic acid [nucleus]. inositol hexakisphosphate nuclear transport (diffusion), no gene assigned.
- NAD+ [nucleus] <-> NAD+ [cytosol]. NAD transport, nuclear through pores, no gene assigned.
- ammonium [cytosol] <-> ammonium [nucleus]. ammonia nuclear transport, no gene assigned.
- nicotinate d-ribonucleotide [cytosol] <-> nicotinate d-ribonucleotide [nucleus]. NICRNT transport, nuclear trhough pore, no gene assigned.
- nmn c11h14n2o8p [cytosol] <-> nmn c11h14n2o8p [nucleus]. NMN transport, nuclear through pore, no gene assigned.
- superoxide anion [cytosol] <-> superoxide anion [nucleus]. superoxide anion transport via diffusion (nucleus), no gene assigned.
- o2 [cytosol] <-> o2 [nucleus]. O2 nuclear transport, no gene assigned.
- phosphatidate(2-) [cytosol] <-> phosphatidate(2-) [nucleus]. phosphatidate transport, nuclear, no gene assigned.
- 1-phosphatidyl-1d-myo-inositol(1-) [cytosol] <-> 1-phosphatidyl-1d-myo-inositol(1-) [nucleus]. phosphatidylinositol nuclear transport (diffusion), no gene assigned.
- phosphatidylinositol 4,5-bisphosphate [cytosol] <-> phosphatidylinositol 4,5-bisphosphate [nucleus]. phosphatidylinositol 4,5-bisphosphate nuclear transport (diffusion), no gene assigned.
- 1-phosphatidyl-1d-myo-inositol 4-phosphate(3-) [cytosol] <-> 1-phosphatidyl-1d-myo-inositol 4-phosphate(3-) [nucleus]. phosphatidylinositol 4-phosphate nuclear transport (diffusion), no gene assigned.
- peptidyl-l-lysine [extracellular space] <-> peptidyl-l-lysine [nucleus]. peptide (lysine) nuclear transport via diffusion, no gene assigned.
- phosphate [nucleus] <-> phosphate [cytosol]. phosphate transport, nuclear, no gene assigned.
- 5 diphosphoinositol pentakisphosphate c6h6o27p7 [cytosol] <-> 5 diphosphoinositol pentakisphosphate c6h6o27p7 [nucleus]. 5-diphosphatidylinositol pentakisphosphate nuclear transport (diffusion), no gene assigned.
- inorganic triphosphate [cytosol] <-> triphosphate(4-) [nucleus]. Inorganic triphosphate transport through nuclear pore, no gene assigned.
- prostaglandin e3 [nucleus] <-> prostaglandin e3 [extracellular space]. SameRxns015, no gene assigned.
- d-galactosyl-n-acylsphingosine [nucleus] <-> d-galactosyl-n-acylsphingosine [cytosol]. SameRxns044, no gene assigned.
- 7,8-dihydroneopterin 3'-triphosphate(4-) [nucleus] <-> 2-amino-4-hydroxy-6-(erythro-1,2,3-trihydroxypropyl)dihydropteridine triphosphate [extracellular space]. SameRxns049, no gene assigned.
- hypochlorous acid [nucleus] <-> hypochlorous acid [extracellular space]. SameRxns071, no gene assigned.
- chloride [nucleus] <-> chloride [extracellular space]. SameRxns085, no gene assigned.
- sulfate [nucleus] <-> sulfate [cytosol]. SameRxns099, no gene assigned.
- amp c10h12n5o7p [nucleus] <-> amp c10h12n5o7p [cytosol]. SameRxns106, no gene assigned.
- h2o + amp c10h12n5o7p -> phosphate + adenosine in the nucleus. SameRxns107, no gene assigned.
- alloxan [nucleus] <-> alloxan [extracellular space]. SameRxns118, no gene assigned.
- n-acylsphingosine [nucleus] <-> n-acylsphingosine [extracellular space]. SameRxns151, no gene assigned.
- udpgalactose [nucleus] <-> udpgalactose [extracellular space]. SameRxns152, no gene assigned.
- Urate [nucleus] <-> urate c5h4n4o3 [extracellular space]. SameRxns153, no gene assigned.
- Urea [nucleus] <-> urea ch4n2o [cytosol]. SameRxns154, no gene assigned.
- NADPH [cytosol] -> nadph(-4) [nucleus]. SameRxns163, no gene assigned.
- nadp(-3) [nucleus] -> NADP+ [cytosol]. SameRxns164, no gene assigned.
- ump c9h11n2o9p [cytosol] <-> ump c9h11n2o9p [nucleus]. UMP nuclear transport, no gene assigned.
- uridine [cytosol] <-> uridine [nucleus]. Uridine transport in nucleus, no gene assigned.
- Uridine 5'-triphosphate [cytosol] <-> Uridine 5'-triphosphate [nucleus]. UTP diffusion in nucleus, no gene assigned.
- diphosphate [cytosol] <-> diphosphate [nucleus]. Transport reaction, no gene assigned.
- 3'-phosphoadenosine 5'-phosphosulfate; (2r,3s,4r,5r)-5-(6-amino-9h-purin-9-yl)-4-hydroxy-2-({[(sulfonatooxy)phosphinato]oxy}methyl)oxolan-3-yl phosphate [lysosome] <-> 3'-phosphoadenosine 5'-phosphosulfate; (2r,3s,4r,5r)-5-(6-amino-9h-purin-9-yl)-4-hydroxy-2-({[(sulfonatooxy)phosphinato]oxy}methyl)oxolan-3-yl phosphate [nucleus]. Transport of PAPS, nuclear, no gene assigned.
- DNA [cytosol] <-> DNA [nucleus]. HMR_8639, no gene assigned.
- tetrahydrobiopterin [nucleus] <-> tetrahydrobiopterin [cytosol]. HMR_9673, no gene assigned.
- sphinganine c18h40no2 [cytosol] <-> sphinganine [nucleus]. Sphinganine Intracellular Transport, no gene assigned.
- sphingosine cytosol [cytosol] <-> sphingosine [nucleus]. Sphingosine Intracellular Transport, no gene assigned.
- n-acetylneuraminosyl-d-galactosyl-n-acetyl-d-galactosaminyl-(n-acetylneuraminosyl)-d-galactosyl-d-glucosylceramide dianion [cytosol] -> n-acetylneuraminosyl-d-galactosyl-n-acetyl-d-galactosaminyl-(n-acetylneuraminosyl)-d-galactosyl-d-glucosylceramide dianion [nucleus]. Transport of Gd1A, no gene assigned.
- 5,8,11,14,17-eicosapentenoic acid [cytosol] <-> 5,8,11,14,17-eicosapentenoic acid [nucleus]. HMR_2564, no gene assigned.

Genes: Vdr, Ptgs2, Ptgs1

Subsystem: TRANSPORT, NUCLEAR